One subsystem of 367737.6 (emmamglass/PATHGENN), a genome-scale metabolic model of Aliarcobacter butzleri RM4018: 10 reactions and 12 genes.
The model file names no subsystems; reactions are grouped by the subsystem or pathway that their identifiers have in BiGG, VMH, KEGG or MetaCyc, so a group may be only a fragment of its pathway.
The model names genes by KEGG entries, such as taa:NMY3_00464. These are probably homologs, not this organism's own genes.

- HCN + H2S2O3 ⇌ Thiocyanate + Sulfite + H+ in the cytosol. thiosulfate:cyanide sulfurtranserase (EC 2.8.1.1), encoded by taa:NMY3_00464.
- 6 H+ + Sulfite + 6 Reducedferredoxin ⇌ 3 H2O + H2S + 6 Oxidizedferredoxin in the cytosol. Sulfite Reductase (Ferredoxin) (EC 1.8.7.1), encoded by abt:ABED_1971 or ppn:Palpr_1617 or abu:Abu_2013.
- 2 Cytochrome c3+ + H2S ⇌ S + 2 Cytochrome c2+ + H+ in the cytosol. hydrogen-sulfide:flavocytochrome c oxidoreductase (EC 1.8.2.3), encoded by mlq:ASQ50_12760.
- H2O + Sulfite + 2 Cytochrome c3+ ⇌ Sulfate + 3 H+ + 2 Cytochrome c2+ in the cytosol. Sulfite:ferricytochrome-c oxidoreductase (EC 1.8.2.1), encoded by pnr:AT302_07260.
- Alkanesulfonate + O2 + FMNH2 ⇌ H2O + FMN + Sulfite + RCHO in the cytosol. alkanesulfonate, reduced-FMN:oxygen oxidoreductase (EC 1.14.14.5), encoded by pam:PANA_1376.
- 3-phosphoadenylylsulfate + trdrd ⇌ Adenosine 3-5-bisphosphate + H+ + Sulfite + trdox in the cytosol. Phosphoadenylyl-Sulfate Reductase (Thioredoxin) (EC 1.8.4.8), encoded by abu:Abu_2173.
- H2O + O2 + Sulfite → H2O2 + Sulfate + H+ in the cytosol. Sulfite oxidase (EC 1.8.3.1), encoded by kuy:FY550_00515.
- Methyl sulfide + H2O + mql7 ⇌ DMSO + Menaquinol in the cytosol. dimethyl sulfide:menaquinone oxidoreductase (EC 1.8.5.3), encoded by baci:B1NLA3E_19170.
- H2O + 3-phosphoadenylylsulfate → Phosphate + APS in the cytosol. 3'-Phospho-5'-Adenylyl Sulfate 3'-Phosphohydrolase (EC 3.1.3.7), encoded by dae:Dtox_3186 or abu:Abu_2037.
- H2O + Homocysteine → NH3 + H+ + 2-Oxobutyrate + H2S in the cytosol. L-Homocysteine Hydrogen-Sulfide-Lyase (Deaminating; 2-Oxobutanoate-Forming) (EC 4.4.1.2), no gene assigned.

Genes: taa:NMY3_00464, mlq:ASQ50_12760, baci:B1NLA3E_19170, abt:ABED_1971, ppn:Palpr_1617, abu:Abu_2013, dae:Dtox_3186, abu:Abu_2037, pam:PANA_1376, abu:Abu_2173, pnr:AT302_07260, kuy:FY550_00515

Subsystem: Sulfur metabolism